A KEGG organism pathway
Organism: Francisella philomiragia subsp. philomiragia ATCC 25017 (Prokaryotes > Bacteria > other Gammaproteobacteria > Francisella) (part 2 of 6)
Projected from a reference pathway through KEGG orthologs, so not all of it need apply to this organism.

Reaction sequence 10
Step 6: UDP-N-acetyl-3-(1-carboxyvinyl)-D-glucosamine <=> UDP-N-acetylmuramate. UDP-N-acetylmuramate + NAD+ <=> UDP-N-acetyl-3-(1-carboxyvinyl)-D-glucosamine + NADH + H+ (R03191, EC 1.3.1.98). Catalysed by UDP-N-acetylmuramate dehydrogenase: Fphi_0389. Alternatively: UDP-N-acetylmuramate + NADP+ <=> UDP-N-acetyl-3-(1-carboxyvinyl)-D-glucosamine + NADPH + H+ (R03192, EC 1.3.1.98). Catalysed by UDP-N-acetylmuramate dehydrogenase: Fphi_0389.

Reaction sequence 11
Step 1: Chorismate <=> Anthranilate. Chorismate + Ammonia <=> Anthranilate + Pyruvate + H2O (R00985, EC 4.1.3.27). Catalysed by anthranilate synthase component I: Fphi_0839; anthranilate synthase component II: Fphi_0838, Fphi_1791. Alternatively: Chorismate + L-Glutamine <=> Anthranilate + Pyruvate + L-Glutamate (R00986, EC 4.1.3.27). Catalysed by anthranilate synthase component I: Fphi_0839; anthranilate synthase component II: Fphi_0838, Fphi_1791.
Step 2: Anthranilate <=> N-(5-Phospho-D-ribosyl)anthranilate. N-(5-Phospho-D-ribosyl)anthranilate + Diphosphate <=> Anthranilate + 5-Phospho-alpha-D-ribose 1-diphosphate (R01073, EC 2.4.2.18). Catalysed by anthranilate phosphoribosyltransferase: Fphi_0837.
Step 3: N-(5-Phospho-D-ribosyl)anthranilate <=> 1-(2-Carboxyphenylamino)-1-deoxy-D-ribulose 5-phosphate (R03509, EC 5.3.1.24). Catalysed by indole-3-glycerol phosphate synthase / phosphoribosylanthranilate isomerase: Fphi_0834.
Step 4: 1-(2-Carboxyphenylamino)-1-deoxy-D-ribulose 5-phosphate <=> Indoleglycerol phosphate. 1-(2-Carboxyphenylamino)-1-deoxy-D-ribulose 5-phosphate <=> Indoleglycerol phosphate + CO2 + H2O (R03508, EC 4.1.1.48). Catalysed by indole-3-glycerol phosphate synthase / phosphoribosylanthranilate isomerase: Fphi_0834.
Step 5: Indoleglycerol phosphate <=> L-Tryptophan. L-Serine + Indoleglycerol phosphate <=> L-Tryptophan + D-Glyceraldehyde 3-phosphate + H2O (R02722, EC 4.2.1.20). Catalysed by tryptophan synthase alpha chain: Fphi_0866; tryptophan synthase beta chain: Fphi_0868.

Reaction sequence 12
Step 1: L-Aspartate <=> 4-Phospho-L-aspartate. ATP + L-Aspartate <=> ADP + 4-Phospho-L-aspartate (R00480, EC 2.7.2.4). Catalysed by aspartate kinase: Fphi_0877, Fphi_0927; bifunctional aspartokinase / homoserine dehydrogenase 1: Fphi_0313.
Step 2: 4-Phospho-L-aspartate <=> L-Aspartate 4-semialdehyde. L-Aspartate 4-semialdehyde + Orthophosphate + NADP+ <=> 4-Phospho-L-aspartate + NADPH + H+ (R02291, EC 1.2.1.11). Catalysed by aspartate-semialdehyde dehydrogenase: Fphi_0314.
Step 3: L-Aspartate 4-semialdehyde <=> L-Homoserine. L-Homoserine + NAD+ <=> L-Aspartate 4-semialdehyde + NADH + H+ (R01773, EC 1.1.1.3). Catalysed by bifunctional aspartokinase / homoserine dehydrogenase 1: Fphi_0313. Alternatively: L-Homoserine + NADP+ <=> L-Aspartate 4-semialdehyde + NADPH + H+ (R01775, EC 1.1.1.3). Catalysed by bifunctional aspartokinase / homoserine dehydrogenase 1: Fphi_0313.
Step 4: L-Homoserine <=> O-Phospho-L-homoserine. ATP + L-Homoserine <=> ADP + O-Phospho-L-homoserine (R01771, EC 2.7.1.39). Catalysed by homoserine kinase: Fphi_0312.
Step 5: O-Phospho-L-homoserine <=> L-Threonine. O-Phospho-L-homoserine + H2O <=> L-Threonine + Orthophosphate (R01466, EC 4.2.3.1). Catalysed by threonine synthase: Fphi_0311, Fphi_1546.

Reaction sequence 13
Step 1: UDP <=> dUDP. Reaction R02018 (Fphi_1619, Fphi_1617), as in step 7 of reaction sequence 7.
Step 2: dUDP <=> dUTP. Reaction R02331 (Fphi_0549), as in step 8 of reaction sequence 7.
Step 3: dUTP <=> dUMP. dUTP + H2O <=> dUMP + Diphosphate (R02100, EC 3.6.1.23). Catalysed by dUTP diphosphatase: Fphi_0592.
Step 4: dUMP <=> dTMP. dUMP + 5,10-Methylenetetrahydrofolate <=> Dihydrofolate + dTMP (R02101, EC 2.1.1.45). Catalysed by thymidylate synthase: Fphi_1432.
Step 5: dTMP <=> dTDP. ATP + dTMP <=> ADP + dTDP (R02094, EC 2.7.4.9). Catalysed by dTMP kinase: Fphi_1019.
Step 6: dTDP <=> dTTP. ATP + dTDP <=> ADP + dTTP (R02093, EC 2.7.4.6). Catalysed by nucleoside-diphosphate kinase: Fphi_0549.

Reaction sequence 14
Step 1: IMP <=> Xanthosine 5'-phosphate. IMP + NAD+ + H2O <=> Xanthosine 5'-phosphate + NADH + H+ (R01130, EC 1.1.1.205). Catalysed by IMP dehydrogenase: Fphi_0160.
Step 2: Xanthosine 5'-phosphate <=> GMP. ATP + Xanthosine 5'-phosphate + Ammonia <=> AMP + Diphosphate + GMP (R01230, EC 6.3.5.2). Catalysed by GMP synthase (glutamine-hydrolysing): Fphi_1717. Alternatively: ATP + Xanthosine 5'-phosphate + L-Glutamine + H2O <=> AMP + Diphosphate + GMP + L-Glutamate (R01231, EC 6.3.5.2). Catalysed by GMP synthase (glutamine-hydrolysing): Fphi_1717.
Step 3: GMP <=> GDP. ATP + GMP <=> ADP + GDP (R00332, EC 2.7.4.8). Catalysed by guanylate kinase: Fphi_1850.
Step 4: GDP <=> GTP. ATP + GDP <=> ADP + GTP (R00330, EC 2.7.4.6). Catalysed by nucleoside-diphosphate kinase: Fphi_0549.

Reaction sequence 15
Step 1: UMP <=> UDP. ATP + UMP <=> ADP + UDP (R00158, EC 2.7.4.22). Catalysed by uridylate kinase: Fphi_0596.
Step 2: UDP <=> UTP. ATP + UDP <=> ADP + UTP (R00156, EC 2.7.4.6). Catalysed by nucleoside-diphosphate kinase: Fphi_0549.
Step 3: UTP <=> CTP. ATP + UTP + Ammonia <=> ADP + Orthophosphate + CTP (R00571, EC 6.3.4.2). Catalysed by CTP synthase: Fphi_0550. Alternatively: ATP + UTP + L-Glutamine + H2O <=> ADP + Orthophosphate + CTP + L-Glutamate (R00573, EC 6.3.4.2). Catalysed by CTP synthase: Fphi_0550.
Step 4: CTP <=> CDP. ATP + CDP <=> ADP + CTP (R00570, EC 2.7.4.6). Catalysed by nucleoside-diphosphate kinase: Fphi_0549.

Reaction sequence 16
Step 1: D-Fructose 6-phosphate + D-Glyceraldehyde 3-phosphate <=> D-Erythrose 4-phosphate + D-Xylulose 5-phosphate (R01067, EC 2.2.1.1). Catalysed by transketolase: Fphi_1355.
Step 2: D-Erythrose 4-phosphate + D-Fructose 6-phosphate <=> Sedoheptulose 7-phosphate + D-Glyceraldehyde 3-phosphate. Sedoheptulose 7-phosphate + D-Glyceraldehyde 3-phosphate <=> D-Erythrose 4-phosphate + D-Fructose 6-phosphate (R08575, EC 2.2.1.2). Catalysed by transaldolase: Fphi_1678.
Step 3: Sedoheptulose 7-phosphate + D-Glyceraldehyde 3-phosphate <=> D-Ribose 5-phosphate + D-Xylulose 5-phosphate (R01641, EC 2.2.1.1). Catalysed by transketolase: Fphi_1355.
Step 4: D-Xylulose 5-phosphate <=> D-Ribulose 5-phosphate. D-Ribulose 5-phosphate <=> D-Xylulose 5-phosphate (R01529, EC 5.1.3.1). Catalysed by ribulose-phosphate 3-epimerase: Fphi_1467.
Step 5: D-Ribulose 5-phosphate <=> D-Ribose 5-phosphate. D-Ribose 5-phosphate <=> D-Ribulose 5-phosphate (R01056, EC 5.3.1.6). Catalysed by ribose 5-phosphate isomerase A: Fphi_0102.

Reaction sequence 17
Step 1: Pantothenate <=> D-4'-Phosphopantothenate. ATP + Pantothenate <=> ADP + D-4'-Phosphopantothenate (R03018, EC 2.7.1.33). Catalysed by type III pantothenate kinase: Fphi_1014, Fphi_1333.
Step 2: D-4'-Phosphopantothenate <=> (R)-4'-Phosphopantothenoyl-L-cysteine. CTP + D-4'-Phosphopantothenate + L-Cysteine <=> CMP + Diphosphate + (R)-4'-Phosphopantothenoyl-L-cysteine (R04231, EC 6.3.2.5). Catalysed by phosphopantothenoylcysteine decarboxylase / phosphopantothenate---cysteine ligase: Fphi_1904.
Step 3: (R)-4'-Phosphopantothenoyl-L-cysteine <=> Pantetheine 4'-phosphate. (R)-4'-Phosphopantothenoyl-L-cysteine <=> Pantetheine 4'-phosphate + CO2 (R03269, EC 4.1.1.36). Catalysed by phosphopantothenoylcysteine decarboxylase / phosphopantothenate---cysteine ligase: Fphi_1904.
Step 4: Pantetheine 4'-phosphate <=> Dephospho-CoA. ATP + Pantetheine 4'-phosphate <=> Diphosphate + Dephospho-CoA (R03035, EC 2.7.7.3). Catalysed by pantetheine-phosphate adenylyltransferase: Fphi_0122.
Step 5: Dephospho-CoA <=> CoA. ATP + Dephospho-CoA <=> ADP + CoA (R00130, EC 2.7.1.24). Catalysed by dephospho-CoA kinase: Fphi_1144.

Reaction sequence 18
Step 1: Pimeloyl-[acyl-carrier protein] <=> 8-Amino-7-oxononanoate. Pimeloyl-[acyl-carrier protein] + L-Alanine <=> 8-Amino-7-oxononanoate + Acyl-carrier protein + CO2 (R10124, EC 2.3.1.47). Catalysed by 8-amino-7-oxononanoate synthase: Fphi_1147, Fphi_1800.
Step 2: New starting compound: Pimeloyl-CoA <=> 8-Amino-7-oxononanoate. Pimeloyl-CoA + L-Alanine <=> 8-Amino-7-oxononanoate + CoA + CO2 (R03210, EC 2.3.1.47). Catalysed by 8-amino-7-oxononanoate synthase: Fphi_1147, Fphi_1800.
Step 3: 8-Amino-7-oxononanoate <=> 7,8-Diaminononanoate. S-Adenosyl-L-methionine + 8-Amino-7-oxononanoate <=> S-Adenosyl-4-methylthio-2-oxobutanoate + 7,8-Diaminononanoate (R03231, EC 2.6.1.62). Catalysed by adenosylmethionine---8-amino-7-oxononanoate aminotransferase: Fphi_1798.
Step 4: 7,8-Diaminononanoate <=> Dethiobiotin. ATP + 7,8-Diaminononanoate + CO2 <=> ADP + Orthophosphate + Dethiobiotin (R03182, EC 6.3.3.3). Catalysed by dethiobiotin synthetase: Fphi_1803.
Step 5: Dethiobiotin <=> Biotin. Dethiobiotin + Sulfur donor + 2 S-Adenosyl-L-methionine + 2 e- + 2 H+ <=> Biotin + 2 L-Methionine + 2 5'-Deoxyadenosine (R01078, EC 2.8.1.6). Catalysed by biotin synthase: Fphi_1799.

Reaction sequence 19
Step 1: IMP <=> N6-(1,2-Dicarboxyethyl)-AMP. GTP + IMP + L-Aspartate <=> GDP + Orthophosphate + N6-(1,2-Dicarboxyethyl)-AMP (R01135, EC 6.3.4.4). Catalysed by adenylosuccinate synthase: Fphi_0647.
Step 2: N6-(1,2-Dicarboxyethyl)-AMP <=> AMP. N6-(1,2-Dicarboxyethyl)-AMP <=> Fumarate + AMP (R01083, EC 4.3.2.2). Catalysed by adenylosuccinate lyase: Fphi_0911.
Step 3: AMP <=> ADP. ATP + AMP <=> 2 ADP (R00127, EC 2.7.4.3). Catalysed by adenylate kinase: Fphi_0011.
Step 4: ADP <=> ATP. ATP + NDP <=> ADP + Nucleoside triphosphate (R00331, EC 2.7.4.6). Catalysed by nucleoside-diphosphate kinase: Fphi_0549.

Reaction sequence 20
Step 1: D-Ribulose 5-phosphate <=> D-Arabinose 5-phosphate. D-Arabinose 5-phosphate <=> D-Ribulose 5-phosphate (R01530, EC 5.3.1.13). Catalysed by arabinose-5-phosphate isomerase: Fphi_1466.
Step 2: D-Arabinose 5-phosphate <=> 3-Deoxy-D-manno-octulosonate 8-phosphate. 3-Deoxy-D-manno-octulosonate 8-phosphate + Orthophosphate <=> Phosphoenolpyruvate + D-Arabinose 5-phosphate + H2O (R03254, EC 2.5.1.55). Catalysed by 2-dehydro-3-deoxyphosphooctonate aldolase (KDO 8-P synthase): Fphi_0230.
Step 3: 3-Deoxy-D-manno-octulosonate 8-phosphate <=> 3-Deoxy-D-manno-octulosonate. 3-Deoxy-D-manno-octulosonate 8-phosphate + H2O <=> 3-Deoxy-D-manno-octulosonate + Orthophosphate (R03350, EC 3.1.3.45). Catalysed by 3-deoxy-D-manno-octulosonate 8-phosphate phosphatase (KDO 8-P phosphatase): Fphi_1710.
Step 4: 3-Deoxy-D-manno-octulosonate <=> CMP-3-deoxy-D-manno-octulosonate. CTP + 3-Deoxy-D-manno-octulosonate <=> Diphosphate + CMP-3-deoxy-D-manno-octulosonate (R03351, EC 2.7.7.38). Catalysed by 3-deoxy-manno-octulosonate cytidylyltransferase (CMP-KDO synthetase): Fphi_1861.

Reaction sequence 21
Step 1: Glycine + Lipoylprotein <=> [Protein]-S8-aminomethyldihydrolipoyllysine + CO2 (R03425, EC 1.4.4.2). Catalysed by glycine cleavage system P protein (glycine dehydrogenase) subunit 1: Fphi_0338; glycine cleavage system P protein (glycine dehydrogenase) subunit 2: Fphi_0337.
Step 2: [Protein]-S8-aminomethyldihydrolipoyllysine + Tetrahydrofolate <=> Dihydrolipoylprotein + 5,10-Methylenetetrahydrofolate + Ammonia (R04125, EC 2.1.2.10). Catalysed by glycine cleavage system T protein (aminomethyltransferase): Fphi_0340.
Step 3: Dihydrolipoylprotein <=> Lipoylprotein. Dihydrolipoylprotein + NAD+ <=> Lipoylprotein + NADH + H+ (R03815, EC 1.8.1.4). Catalysed by dihydrolipoyl dehydrogenase: Fphi_1187.
Step 4: From the substrate of step 2: Glycine + Tetrahydrofolate <=> Ammonia + 5,10-Methylenetetrahydrofolate. Glycine + Tetrahydrofolate + NAD+ <=> 5,10-Methylenetetrahydrofolate + Ammonia + CO2 + NADH + H+ (R01221, EC 1.4.1.27). Catalysed by glycine cleavage system P protein (glycine dehydrogenase) subunit 1: Fphi_0338; glycine cleavage system P protein (glycine dehydrogenase) subunit 2: Fphi_0337; dihydrolipoyl dehydrogenase: Fphi_1187; glycine cleavage system T protein (aminomethyltransferase): Fphi_0340; glycine cleavage system H protein: Fphi_0113, Fphi_0339.

Reaction sequence 22
Step 1: D-Galactose <=> alpha-D-Galactose (R10619, EC 5.1.3.3). Catalysed by aldose 1-epimerase: Fphi_1903.
Step 2: alpha-D-Galactose <=> alpha-D-Galactose 1-phosphate. ATP + alpha-D-Galactose <=> ADP + alpha-D-Galactose 1-phosphate (R01092, EC 2.7.1.6). Catalysed by galactokinase: Fphi_1857.
Step 3: alpha-D-Galactose 1-phosphate + UDP-glucose <=> UDP-alpha-D-galactose + D-Glucose 1-phosphate. UDP-glucose + alpha-D-Galactose 1-phosphate <=> D-Glucose 1-phosphate + UDP-alpha-D-galactose (R00955, EC 2.7.7.12). Catalysed by UDPglucose--hexose-1-phosphate uridylyltransferase: Fphi_1856.
Step 4: UDP-alpha-D-galactose <=> UDP-glucose. UDP-glucose <=> UDP-alpha-D-galactose (R00291, EC 5.1.3.2). Catalysed by UDP-glucose 4-epimerase: Fphi_1469.

Reaction sequence 23
Step 1: 3-Methyl-2-oxobutanoic acid + Acetyl-CoA <=> alpha-Isopropylmalate. alpha-Isopropylmalate + CoA <=> Acetyl-CoA + 3-Methyl-2-oxobutanoic acid + H2O (R01213, EC 2.3.3.13). Catalysed by 2-isopropylmalate synthase: Fphi_0769.
Step 2: alpha-Isopropylmalate => (2R,3S)-3-Isopropylmalate. alpha-Isopropylmalate <=> 2-Isopropylmaleate + H2O (R03968, EC 4.2.1.33). Catalysed by 3-isopropylmalate/(R)-2-methylmalate dehydratase large subunit: Fphi_0770; 3-isopropylmalate/(R)-2-methylmalate dehydratase small subunit: Fphi_0771. Then: (2R,3S)-3-Isopropylmalate <=> 2-Isopropylmaleate + H2O (R04001, EC 4.2.1.33). Catalysed by 3-isopropylmalate/(R)-2-methylmalate dehydratase large subunit: Fphi_0770; 3-isopropylmalate/(R)-2-methylmalate dehydratase small subunit: Fphi_0771.
Step 3: (2R,3S)-3-Isopropylmalate <=> 4-Methyl-2-oxopentanoate. (2R,3S)-3-Isopropylmalate + NAD+ <=> (2S)-2-Isopropyl-3-oxosuccinate + NADH + H+ (R04426, EC 1.1.1.85). Catalysed by 3-isopropylmalate dehydrogenase: Fphi_0772. Then: 4-Methyl-2-oxopentanoate + CO2 <=> (2S)-2-Isopropyl-3-oxosuccinate (R01652). Non-enzymatic.

Reaction sequence 24 (genes listed for only part of it)
Step 1: Acetyl-CoA <=> Malonyl-CoA. ATP + Acetyl-CoA + HCO3- <=> ADP + Orthophosphate + Malonyl-CoA (R00742, EC 6.4.1.2). Catalysed by acetyl-CoA carboxylase, biotin carboxylase subunit: Fphi_0273; acetyl-CoA carboxylase carboxyl transferase subunit alpha: Fphi_1134; acetyl-CoA carboxylase carboxyl transferase subunit beta: Fphi_0548; acetyl-CoA carboxylase biotin carboxyl carrier protein: Fphi_0274.
Step 2: Malonyl-CoA <=> Malonyl-[acyl-carrier protein]. Malonyl-CoA + Acyl-carrier protein <=> CoA + Malonyl-[acyl-carrier protein] (R01626, EC 2.3.1.39). Catalysed by [acyl-carrier-protein] S-malonyltransferase: Fphi_1350.
Step 3: From the substrate of step 1: Acetyl-CoA <=> Acetyl-[acyl-carrier protein]. Reaction R01624. No gene is listed for this step.
Step 4: Acetyl-[acyl-carrier protein] + Malonyl-[acyl-carrier protein] <=> Acetoacetyl-[acp]. Reaction R04355 (Fphi_1090, Fphi_1093, Fphi_1347), as in step 1 of reaction sequence 1.
Alternative to steps 3-4: Acetyl-CoA + Malonyl-[acyl-carrier protein] <=> Acetoacetyl-[acp]. Acetyl-CoA + Malonyl-[acyl-carrier protein] <=> Acetoacetyl-[acp] + CoA + CO2 (R10707, EC 2.3.1.180). Catalysed by 3-oxoacyl-[acyl-carrier-protein] synthase III: Fphi_1351.

Reaction sequence 25
Step 1: D-Glucose 1-phosphate <=> dTDP-glucose. dTTP + D-Glucose 1-phosphate <=> Diphosphate + dTDP-glucose (R02328, EC 2.7.7.24). Catalysed by glucose-1-phosphate thymidylyltransferase: Fphi_1250.
Step 2: dTDP-glucose <=> dTDP-4-oxo-6-deoxy-D-glucose. dTDP-glucose <=> dTDP-4-oxo-6-deoxy-D-glucose + H2O (R06513, EC 4.2.1.46). Catalysed by dTDP-glucose 4,6-dehydratase: Fphi_1253.
Step 3: dTDP-4-oxo-6-deoxy-D-glucose <=> dTDP-4-dehydro-beta-L-rhamnose (R06514, EC 5.1.3.13). Catalysed by dTDP-4-dehydrorhamnose 3,5-epimerase: Fphi_1251.
Step 4: dTDP-4-dehydro-beta-L-rhamnose <=> dTDP-L-rhamnose. dTDP-L-rhamnose + NADP+ <=> dTDP-4-dehydro-beta-L-rhamnose + NADPH + H+ (R02777, EC 1.1.1.133). Catalysed by dTDP-4-dehydrorhamnose reductase: Fphi_1252.

Reaction sequence 26 (genes listed for only part of it)
Step 1: D-Glucose 1-phosphate <=> UDP-glucose. UTP + D-Glucose 1-phosphate <=> Diphosphate + UDP-glucose (R00289, EC 2.7.7.9). Catalysed by UTP--glucose-1-phosphate uridylyltransferase: Fphi_1879.
Step 2: UDP-glucose <=> Amylose. Reaction R00292. No gene is listed for this step.
Step 3: From the substrate of step 1: D-Glucose 1-phosphate <=> ADP-glucose. ATP + D-Glucose 1-phosphate <=> Diphosphate + ADP-glucose (R00948, EC 2.7.7.27). Catalysed by glucose-1-phosphate adenylyltransferase: Fphi_0326.
Step 4: ADP-glucose <=> Amylose. ADP-glucose + Amylose <=> ADP + Amylose (R02421, EC 2.4.1.21). Catalysed by starch synthase: Fphi_0325.
Step 5: Amylose <=> Starch (R02110, EC 2.4.1.18). Catalysed by 1,4-alpha-glucan branching enzyme: Fphi_0328.

Reaction sequence 27
Step 1: Octanoyl-[acp] <=> [Lipoyl-carrier protein E2]-N6-octanoyl-L-lysine. Octanoyl-[acp] + Lipoyl-carrier protein E2 <=> [Lipoyl-carrier protein E2]-N6-octanoyl-L-lysine + Acyl-carrier protein (R12427, EC 2.3.1.181). Catalysed by lipoyl(octanoyl) transferase: Fphi_1706.
Step 2: [Lipoyl-carrier protein E2]-N6-octanoyl-L-lysine <=> Enzyme N6-(dihydrolipoyl)lysine. [Lipoyl-carrier protein E2]-N6-octanoyl-L-lysine + [Fe-S] cluster scaffold protein carrying a [4Fe-4S]2+ cluster + 2 S-Adenosyl-L-methionine + 2 Reduced [2Fe-2S] ferredoxin + 8 H+ <=> Enzyme N6-(dihydrolipoyl)lysine + [Fe-S] cluster scaffold protein + 2 Hydrogen sulfide + 4 Fe2+ + 2 L-Methionine + 2 5'-Deoxyadenosine + 2 Oxidized [2Fe-2S] ferredoxin (R12423, EC 2.8.1.8). Catalysed by lipoyl synthase: Fphi_1563.
Step 3: From the substrate of step 1: Octanoyl-[acp] <=> [Glycine cleavage system H]-N6-octanoyl-L-lysine. Octanoyl-[acp] + Glycine cleavage system H <=> [Glycine cleavage system H]-N6-octanoyl-L-lysine + Acyl-carrier protein (R12428, EC 2.3.1.181). Catalysed by lipoyl(octanoyl) transferase: Fphi_1706.
Step 4: [Glycine cleavage system H]-N6-octanoyl-L-lysine <=> Dihydrolipoylprotein. [Glycine cleavage system H]-N6-octanoyl-L-lysine + [Fe-S] cluster scaffold protein carrying a [4Fe-4S]2+ cluster + 2 S-Adenosyl-L-methionine + 2 Reduced [2Fe-2S] ferredoxin + 8 H+ <=> Dihydrolipoylprotein + [Fe-S] cluster scaffold protein + 2 Hydrogen sulfide + 4 Fe2+ + 2 L-Methionine + 2 5'-Deoxyadenosine + 2 Oxidized [2Fe-2S] ferredoxin (R12424, EC 2.8.1.8). Catalysed by lipoyl synthase: Fphi_1563.

Reaction sequence 28
Step 1: 3-Phospho-D-glycerate <=> 3-Phosphonooxypyruvate. 3-Phospho-D-glycerate + NAD+ <=> 3-Phosphonooxypyruvate + NADH + H+ (R01513, EC 1.1.1.95). Catalysed by D-3-phosphoglycerate dehydrogenase / 2-oxoglutarate reductase: Fphi_1431.
Step 2: 3-Phosphonooxypyruvate <=> O-Phospho-L-serine. O-Phospho-L-serine + 2-Oxoglutarate <=> 3-Phosphonooxypyruvate + L-Glutamate (R04173, EC 2.6.1.52). Catalysed by phosphoserine aminotransferase: Fphi_1843.
Step 3: O-Phospho-L-serine <=> L-Serine. O-Phospho-L-serine + H2O <=> L-Serine + Orthophosphate (R00582, EC 3.1.3.3). Catalysed by phosphoserine phosphatase: Fphi_0135.

Reaction sequence 29
Step 1: L-Glutamate <=> L-Glutamyl 5-phosphate. ATP + L-Glutamate <=> ADP + L-Glutamyl 5-phosphate (R00239, EC 2.7.2.11). Catalysed by glutamate 5-kinase: Fphi_0609.
Step 2: L-Glutamyl 5-phosphate <=> L-Glutamate 5-semialdehyde. L-Glutamate 5-semialdehyde + Orthophosphate + NADP+ <=> L-Glutamyl 5-phosphate + NADPH + H+ (R03313, EC 1.2.1.41). Catalysed by glutamate-5-semialdehyde dehydrogenase: Fphi_0608.
Step 3: L-Glutamate 5-semialdehyde <=> (S)-1-Pyrroline-5-carboxylate. L-Glutamate 5-semialdehyde <=> (S)-1-Pyrroline-5-carboxylate + H2O (R03314). Non-enzymatic.
Step 4: (S)-1-Pyrroline-5-carboxylate <=> L-Proline. L-Proline + NADP+ <=> (S)-1-Pyrroline-5-carboxylate + NADPH + H+ (R01251, EC 1.5.1.2). Catalysed by pyrroline-5-carboxylate reductase: Fphi_1208.

Reaction sequence 30
Step 1: alpha-D-Glucose <=> alpha-D-Glucose 6-phosphate. ATP + alpha-D-Glucose <=> ADP + alpha-D-Glucose 6-phosphate (R01786, EC 2.7.1.2). Catalysed by glucokinase: Fphi_0381; glucokinase: Fphi_0224, Fphi_0225, Fphi_1804.
Step 2: alpha-D-Glucose 6-phosphate <=> D-Glucose 1-phosphate. D-Glucose 1-phosphate <=> alpha-D-Glucose 6-phosphate (R00959, EC 5.4.2.2). Catalysed by phosphoglucomutase: Fphi_0327.
Step 3: D-Glucose 1-phosphate <=> UDP-glucose. Reaction R00289 (Fphi_1879), as in step 1 of reaction sequence 26.

Reaction sequence 31
Step 1: Phosphatidate <=> CDP-diacylglycerol. CTP + Phosphatidate <=> Diphosphate + CDP-diacylglycerol (R01799, EC 2.7.7.41). Catalysed by phosphatidate cytidylyltransferase: Fphi_0593.
Step 2: CDP-diacylglycerol <=> Phosphatidylserine. CDP-diacylglycerol + L-Serine <=> CMP + Phosphatidylserine (R01800, EC 2.7.8.8). Catalysed by CDP-diacylglycerol---serine O-phosphatidyltransferase: Fphi_0473.
Step 3: Phosphatidylserine <=> Phosphatidylethanolamine. Phosphatidylserine <=> Phosphatidylethanolamine + CO2 (R02055, EC 4.1.1.65). Catalysed by phosphatidylserine decarboxylase: Fphi_0370.

Reaction sequence 32
Step 1: Carbamoyl phosphate + L-Ornithine <=> L-Citrulline. Carbamoyl phosphate + L-Ornithine <=> Orthophosphate + L-Citrulline (R01398, EC 2.1.3.3). Catalysed by ornithine carbamoyltransferase: Fphi_0559.
Step 2: L-Citrulline + L-Aspartate <=> N-(L-Arginino)succinate. ATP + L-Citrulline + L-Aspartate <=> AMP + Diphosphate + N-(L-Arginino)succinate (R01954, EC 6.3.4.5). Catalysed by argininosuccinate synthase: Fphi_0552.
Step 3: N-(L-Arginino)succinate <=> L-Arginine + Fumarate. N-(L-Arginino)succinate <=> Fumarate + L-Arginine (R01086, EC 4.3.2.1). Catalysed by argininosuccinate lyase: Fphi_0553.

Reaction sequence 33
Step 1: D-Fructose 6-phosphate <=> D-Mannose 6-phosphate. D-Mannose 6-phosphate <=> D-Fructose 6-phosphate (R00772, EC 5.3.1.8). Catalysed by mannose-6-phosphate isomerase: Fphi_0428.
Step 2: D-Mannose 6-phosphate <=> D-Mannose 1-phosphate (R01818, EC 5.4.2.8). Catalysed by phosphomannomutase: Fphi_1270.
Step 3: D-Mannose 1-phosphate <=> GDP-mannose. GTP + D-Mannose 1-phosphate <=> Diphosphate + GDP-mannose (R00885, EC 2.7.7.13). Catalysed by mannose-1-phosphate guanylyltransferase: Fphi_1246.

Reaction sequence 34
Step 1: L-Serine <=> O-Acetyl-L-serine. L-Serine + Acetyl-CoA <=> O-Acetyl-L-serine + CoA (R00586, EC 2.3.1.30). Catalysed by serine O-acetyltransferase: Fphi_0601.
Step 2: O-Acetyl-L-serine + Hydrogen sulfide <=> L-Cysteine. O-Acetyl-L-serine + Hydrogen sulfide <=> L-Cysteine + Acetate (R00897, EC 2.5.1.47). Catalysed by cysteine synthase: Fphi_0599.

Reaction sequence 35
Step 1: L-Glutamate <=> gamma-L-Glutamyl-L-cysteine. ATP + L-Glutamate + L-Cysteine <=> ADP + Orthophosphate + gamma-L-Glutamyl-L-cysteine (R00894, EC 6.3.2.2). Catalysed by glutamate---cysteine ligase: Fphi_0543.
Step 2: gamma-L-Glutamyl-L-cysteine <=> Glutathione. ATP + gamma-L-Glutamyl-L-cysteine + Glycine <=> ADP + Orthophosphate + Glutathione (R00497, EC 6.3.2.3). Catalysed by glutathione synthase: Fphi_1813.

Reaction sequence 36
Step 1: Acetyl-CoA <=> Acetyl phosphate. Acetyl-CoA + Orthophosphate <=> CoA + Acetyl phosphate (R00230, EC 2.3.1.8). Catalysed by phosphate acetyltransferase: Fphi_0700.
Step 2: Acetyl phosphate <=> Acetate. ATP + Acetate <=> ADP + Acetyl phosphate (R00315, EC 2.7.2.1). Catalysed by acetate kinase: Fphi_0701.

Reaction sequence 37
Step 1: Starch <=> D-Glucose 1-phosphate. Starch + Orthophosphate <=> Amylose + D-Glucose 1-phosphate (R02111, EC 2.4.1.1). Catalysed by glycogen phosphorylase: Fphi_0323; 4-alpha-glucanotransferase: Fphi_0322; pullulanase: Fphi_0329.
Step 2: D-Glucose 1-phosphate <=> D-Glucose 6-phosphate (R08639, EC 5.4.2.2). Catalysed by phosphoglucomutase: Fphi_0327.

Reaction sequence 38
Step 1: L-Proline <=> (S)-1-Pyrroline-5-carboxylate. L-Proline + Quinone <=> (S)-1-Pyrroline-5-carboxylate + Hydroquinone (R01253, EC 1.5.5.2). Catalysed by RHH-type transcriptional regulator, proline utilization regulon repressor / proline dehydrogenase / delta 1-pyrroline-5-carboxylate dehydrogenase: Fphi_1907.
Step 2: (S)-1-Pyrroline-5-carboxylate <=> L-Glutamate 5-semialdehyde. L-Glutamate 5-semialdehyde <=> (S)-1-Pyrroline-5-carboxylate + H2O (R03314). Non-enzymatic.
Step 3: L-Glutamate 5-semialdehyde <=> L-Glutamate. L-Glutamate 5-semialdehyde + NADP+ + H2O <=> L-Glutamate + NADPH + H+ (R13148, EC 1.2.1.88). Catalysed by RHH-type transcriptional regulator, proline utilization regulon repressor / proline dehydrogenase / delta 1-pyrroline-5-carboxylate dehydrogenase: Fphi_1907.

Reaction sequence 39
Step 1: GDP-mannose <=> GDP-4-dehydro-6-deoxy-D-mannose. GDP-mannose <=> GDP-4-dehydro-6-deoxy-D-mannose + H2O (R00888, EC 4.2.1.47). Catalysed by GDPmannose 4,6-dehydratase: Fphi_1247.
Step 2: GDP-4-dehydro-6-deoxy-D-mannose <=> GDP-L-fucose. GDP-L-fucose + NADP+ <=> GDP-4-dehydro-6-deoxy-D-mannose + NADPH + H+ (R05692, EC 1.1.1.271). Catalysed by GDP-L-fucose synthase: Fphi_1249.

Reaction sequence 40 (genes listed for only part of it)
Step 1: Palmitoyl-CoA <=> trans-Hexadec-2-enoyl-CoA. Palmitoyl-CoA + FAD <=> trans-Hexadec-2-enoyl-CoA + FADH2 (R01279, EC 1.3.99.-). Catalysed by acyl-CoA dehydrogenase: Fphi_1238.
Step 2: trans-Hexadec-2-enoyl-CoA <=> (S)-3-Hydroxyhexadecanoyl-CoA. Reaction R04738. No gene is listed for this step.
Step 3: (S)-3-Hydroxyhexadecanoyl-CoA <=> 3-Oxopalmitoyl-CoA. (S)-3-Hydroxyhexadecanoyl-CoA + NAD+ <=> 3-Oxopalmitoyl-CoA + NADH + H+ (R04737, EC 1.1.1.35). Catalysed by 3-hydroxyacyl-CoA dehydrogenase: Fphi_1237.
Step 4: 3-Oxopalmitoyl-CoA <=> Tetradecanoyl-CoA + Acetyl-CoA. Tetradecanoyl-CoA + Acetyl-CoA <=> CoA + 3-Oxopalmitoyl-CoA (R03991, EC 2.3.1.16). Catalysed by acetyl-CoA acyltransferase: Fphi_1236.
Step 5: Tetradecanoyl-CoA <=> trans-Tetradec-2-enoyl-CoA. Tetradecanoyl-CoA + FAD <=> trans-Tetradec-2-enoyl-CoA + FADH2 (R03990, EC 1.3.99.-). Catalysed by acyl-CoA dehydrogenase: Fphi_1238.
Step 6: trans-Tetradec-2-enoyl-CoA <=> (S)-3-Hydroxytetradecanoyl-CoA. Reaction R04740. No gene is listed for this step.
Step 7: (S)-3-Hydroxytetradecanoyl-CoA <=> 3-Oxotetradecanoyl-CoA. (S)-3-Hydroxytetradecanoyl-CoA + NAD+ <=> 3-Oxotetradecanoyl-CoA + NADH (R04739, EC 1.1.1.35). Catalysed by 3-hydroxyacyl-CoA dehydrogenase: Fphi_1237.
Step 8: 3-Oxotetradecanoyl-CoA <=> Lauroyl-CoA + Acetyl-CoA. Lauroyl-CoA + Acetyl-CoA <=> CoA + 3-Oxotetradecanoyl-CoA (R03858, EC 2.3.1.16). Catalysed by acetyl-CoA acyltransferase: Fphi_1236.
Step 9: Lauroyl-CoA <=> 2-trans-Dodecenoyl-CoA. Lauroyl-CoA + FAD <=> 2-trans-Dodecenoyl-CoA + FADH2 (R03857, EC 1.3.99.-). Catalysed by acyl-CoA dehydrogenase: Fphi_1238.
Step 10: 2-trans-Dodecenoyl-CoA <=> (S)-3-Hydroxydodecanoyl-CoA. Reaction R04170. No gene is listed for this step.
Step 11: (S)-3-Hydroxydodecanoyl-CoA <=> 3-Oxododecanoyl-CoA. (S)-3-Hydroxydodecanoyl-CoA + NAD+ <=> 3-Oxododecanoyl-CoA + NADH + H+ (R04741, EC 1.1.1.35). Catalysed by 3-hydroxyacyl-CoA dehydrogenase: Fphi_1237.
Step 12: 3-Oxododecanoyl-CoA <=> Decanoyl-CoA + Acetyl-CoA. Decanoyl-CoA + Acetyl-CoA <=> CoA + 3-Oxododecanoyl-CoA (R04742, EC 2.3.1.16). Catalysed by acetyl-CoA acyltransferase: Fphi_1236.
Step 13: Decanoyl-CoA <=> trans-Dec-2-enoyl-CoA. Decanoyl-CoA + FAD <=> trans-Dec-2-enoyl-CoA + FADH2 (R04754, EC 1.3.99.-). Catalysed by acyl-CoA dehydrogenase: Fphi_1238.
Step 14: trans-Dec-2-enoyl-CoA <=> (S)-Hydroxydecanoyl-CoA. Reaction R04744. No gene is listed for this step.
Step 15: (S)-Hydroxydecanoyl-CoA <=> 3-Oxodecanoyl-CoA. (S)-Hydroxydecanoyl-CoA + NAD+ <=> 3-Oxodecanoyl-CoA + NADH + H+ (R04743, EC 1.1.1.35). Catalysed by 3-hydroxyacyl-CoA dehydrogenase: Fphi_1237.
Step 16: 3-Oxodecanoyl-CoA <=> Octanoyl-CoA + Acetyl-CoA. Octanoyl-CoA + Acetyl-CoA <=> CoA + 3-Oxodecanoyl-CoA (R03778, EC 2.3.1.16). Catalysed by acetyl-CoA acyltransferase: Fphi_1236.
Step 17: Octanoyl-CoA <=> trans-Oct-2-enoyl-CoA. Octanoyl-CoA + FAD <=> trans-Oct-2-enoyl-CoA + FADH2 (R03777, EC 1.3.99.-). Catalysed by acyl-CoA dehydrogenase: Fphi_1238.
Step 18: trans-Oct-2-enoyl-CoA <=> (S)-3-Hydroxyoctanoyl-CoA. Reaction R04746. No gene is listed for this step.
Step 19: (S)-3-Hydroxyoctanoyl-CoA <=> 3-Oxooctanoyl-CoA. (S)-3-Hydroxyoctanoyl-CoA + NAD+ <=> 3-Oxooctanoyl-CoA + NADH + H+ (R04745, EC 1.1.1.35). Catalysed by 3-hydroxyacyl-CoA dehydrogenase: Fphi_1237.
Step 20: 3-Oxooctanoyl-CoA <=> Hexanoyl-CoA + Acetyl-CoA. Hexanoyl-CoA + Acetyl-CoA <=> CoA + 3-Oxooctanoyl-CoA (R04747, EC 2.3.1.16). Catalysed by acetyl-CoA acyltransferase: Fphi_1236.
Step 21: Hexanoyl-CoA <=> trans-Hex-2-enoyl-CoA. Hexanoyl-CoA + FAD <=> trans-Hex-2-enoyl-CoA + FADH2 (R04751, EC 1.3.99.-). Catalysed by acyl-CoA dehydrogenase: Fphi_1238.
Step 22: trans-Hex-2-enoyl-CoA <=> (S)-Hydroxyhexanoyl-CoA. Reaction R04749. No gene is listed for this step.
Step 23: (S)-Hydroxyhexanoyl-CoA <=> 3-Oxohexanoyl-CoA. (S)-Hydroxyhexanoyl-CoA + NAD+ <=> 3-Oxohexanoyl-CoA + NADH + H+ (R04748, EC 1.1.1.35). Catalysed by 3-hydroxyacyl-CoA dehydrogenase: Fphi_1237.
Step 24: 3-Oxohexanoyl-CoA <=> Butanoyl-CoA + Acetyl-CoA. Acetyl-CoA + Butanoyl-CoA <=> CoA + 3-Oxohexanoyl-CoA (R01177, EC 2.3.1.16). Catalysed by acetyl-CoA acyltransferase: Fphi_1236.
Step 25: Butanoyl-CoA <=> Crotonoyl-CoA. Butanoyl-CoA + FAD <=> FADH2 + Crotonoyl-CoA (R01175, EC 1.3.99.-). Catalysed by acyl-CoA dehydrogenase: Fphi_1238.
Step 26: Crotonoyl-CoA <=> (S)-3-Hydroxybutanoyl-CoA. Reaction R03026. No gene is listed for this step.
Step 27: (S)-3-Hydroxybutanoyl-CoA <=> Acetoacetyl-CoA. (S)-3-Hydroxybutanoyl-CoA + NAD+ <=> Acetoacetyl-CoA + NADH + H+ (R01975, EC 1.1.1.35). Catalysed by 3-hydroxyacyl-CoA dehydrogenase: Fphi_1237.
Step 28: Acetoacetyl-CoA <=> Acetyl-CoA. 2 Acetyl-CoA <=> CoA + Acetoacetyl-CoA (R00238, EC 2.3.1.16). Catalysed by acetyl-CoA acyltransferase: Fphi_1236.

Reaction sequence 41 (genes listed for only part of it)
Step 1: GTP <=> Formamidopyrimidine nucleoside triphosphate. GTP + H2O <=> Formamidopyrimidine nucleoside triphosphate (R00428, EC 3.5.4.16). Catalysed by GTP cyclohydrolase IA: Fphi_1784.
Step 2: Formamidopyrimidine nucleoside triphosphate <=> 2,5-Diaminopyrimidine nucleoside triphosphate. Formamidopyrimidine nucleoside triphosphate + H2O <=> 2,5-Diaminopyrimidine nucleoside triphosphate + Formate (R05046, EC 3.5.4.16). Catalysed by GTP cyclohydrolase IA: Fphi_1784.
Step 3: 2,5-Diaminopyrimidine nucleoside triphosphate <=> 2,5-Diamino-6-(5'-triphosphoryl-3',4'-trihydroxy-2'-oxopentyl)-amino-4-oxopyrimidine (R05048, EC 3.5.4.16). Catalysed by GTP cyclohydrolase IA: Fphi_1784.
Step 4: 2,5-Diamino-6-(5'-triphosphoryl-3',4'-trihydroxy-2'-oxopentyl)-amino-4-oxopyrimidine <=> 7,8-Dihydroneopterin 3'-triphosphate. 7,8-Dihydroneopterin 3'-triphosphate + H2O <=> 2,5-Diamino-6-(5'-triphosphoryl-3',4'-trihydroxy-2'-oxopentyl)-amino-4-oxopyrimidine (R04639, EC 3.5.4.16). Catalysed by GTP cyclohydrolase IA: Fphi_1784.
Step 5: 7,8-Dihydroneopterin 3'-triphosphate <=> Dihydroneopterin phosphate. Reaction R04638. No gene is listed for this step.
Step 6: Dihydroneopterin phosphate <=> 7,8-Dihydroneopterin. Reaction R04621. No gene is listed for this step.
Step 7: 7,8-Dihydroneopterin <=> 6-(Hydroxymethyl)-7,8-dihydropterin. 7,8-Dihydroneopterin <=> Glycolaldehyde + 6-(Hydroxymethyl)-7,8-dihydropterin (R03504, EC 4.1.2.25). Catalysed by 7,8-dihydroneopterin aldolase/epimerase/oxygenase: Fphi_1794.
Step 8: 6-(Hydroxymethyl)-7,8-dihydropterin <=> 6-Hydroxymethyl-7,8-dihydropterin diphosphate. ATP + 6-(Hydroxymethyl)-7,8-dihydropterin <=> AMP + 6-Hydroxymethyl-7,8-dihydropterin diphosphate (R03503, EC 2.7.6.3). Catalysed by 2-amino-4-hydroxy-6-hydroxymethyldihydropteridine diphosphokinase / dihydropteroate synthase: Fphi_1795.

The pathway described above: Metabolic pathways - Francisella philomiragia subsp. philomiragia ATCC 25017
KEGG pathway fph01100
